Rhodopseudomonas palustris CGA009 SEED model (ModelSEED/ProjectNotebooks): Glutamine, Glutamate, Aspartate and Asparagine Biosynthesis
Organism: Rhodopseudomonas palustris CGA009
5 reactions and 8 genes.

- H2O + L-Glutamine → NH3 + L-Glutamate in the cytosol. L-Glutamine amidohydrolase (EC 3.5.1.2), encoded by peg.4190.
- ATP + NH3 + L-Glutamate → ADP + Phosphate + L-Glutamine + H+ in the cytosol. L-Glutamate:ammonia ligase (ADP-forming) (EC 6.3.1.2), encoded by peg.1395 or peg.2951 or peg.4188.
- NADP + 2 L-Glutamate ⇌ NADPH + 2-Oxoglutarate + L-Glutamine + H+ in the cytosol. L-Glutamate:NADP+ oxidoreductase (transaminating) (EC 1.4.1.13), encoded by peg.888 and peg.889.
- 2-Oxoglutarate + L-Aspartate ⇌ L-Glutamate + Oxaloacetate in the cytosol. L-Aspartate:2-oxoglutarate aminotransferase (EC 2.6.1.1), encoded by peg.2488.
- L-Glutamate ⇌ D-Glutamate in the cytosol. L-Glutamate racemase (EC 5.1.1.3), encoded by peg.1582.

Genes: peg.4190, peg.1395, peg.2951, peg.4188, peg.1582, peg.2488, peg.888, peg.889